AGORA2 Delftia acidovorans CCUG 274B: Citric acid cycle
Organism: Delftia acidovorans CCUG 274B
22 reactions and 26 genes.

reaction | equation | compartment | EC | gene rule | PMID
succinate dehyrdogenase | FADH2 + Ubiquinone-8 <-> FAD + Ubiquinol-8 | cytosol | 1.3.99.1 | (HMPREF9701_RS20035 and (WP_016450199.1 or HMPREF9701_RS20040)) or HMPREF9701_RS20050 or HMPREF9701_RS20045 | -
3-Carboxy-1-hydroxypropyl-ThPP:lipoamide | 3-Carboxy-1-hydroxypropyl-ThPP + lipoamide <-> S-Succinyldihydrolipoamide + Thiamine diphosphate | cytosol | 1.2.4.2 | 883101.3.2030_11.peg or 883101.3.2031_12.peg or 883101.3.2032_13.peg | -
2-oxoglutarate dehydrogenase | 2-Oxoglutarate + H+ + Thiamine diphosphate -> 3-Carboxy-1-hydroxypropyl-ThPP + CO2 | cytosol | 1.2.4.2 | 883101.3.2030_11.peg or 883101.3.2031_12.peg or 883101.3.2032_13.peg | -
aconitase (half-reaction A, Citrate hydro-lyase) | Citrate <-> cis-Aconitate + H2O | cytosol | 4.2.1.3 | HMPREF9701_RS20080 or (HMPREF9701_RS20105 and (HMPREF9701_RS20105 or HMPREF9701_RS20080)) | -
aconitase (half-reaction B, Isocitrate hydro-lyase) | cis-Aconitate + H2O <-> Isocitrate | cytosol | 4.2.1.3 | HMPREF9701_RS20080 or (HMPREF9701_RS20105 and (HMPREF9701_RS20080 or HMPREF9701_RS20105)) | -
isocitrate dehydrogenase NAD irreversible | Isocitrate + NAD+ -> 2-Oxoglutarate + CO2 + NADH | cytosol | - | - | -
Isocitrate Dehydrogenase (NADP) | Isocitrate + NADP+ -> 2-Oxoglutarate + CO2 + NADPH | cytosol | 1.1.1.42 | 883101.3.1050_10.peg or 883101.3.1050_10.peg or 883101.3.1066_7.peg | -
Isocitrate lyase | Isocitrate -> glyoxylate + Succinate | cytosol | 4.1.3.1 | 883101.3.3646_41.peg | -
succinate dehydrogenase | FAD + Succinate -> FADH2 + Fumarate | cytosol | - | - | -
fumarate reductase | Fumarate + Menaquinol 8 -> Menaquinone 8 + Succinate | cytosol | 1.3.99.1 | 883101.3.5721_22.peg | -
succinate dehydrogenase (irreversible) (menaquinone8) | Menaquinone 8 + Succinate -> Fumarate + Menaquinol 8 | cytosol | - | 883101.3.5722_33.peg or 883101.3.5723_29.peg | -
fumarate reductase | 2-Demethylmenaquinol 8 + Fumarate -> 2-Demethylmenaquinone 8 + Succinate | cytosol | 1.3.99.1 | 883101.3.5721_22.peg | -
succinate dehydrogenase (irreversible) | Ubiquinone-8 + Succinate -> Fumarate + Ubiquinol-8 | cytosol | 1.3.5.2 | 883101.3.5722_33.peg or 883101.3.5723_29.peg | -
fumarate reductase | Fumarate + Ubiquinol-8 -> Ubiquinone-8 + Succinate | cytosol | 1.3.99.1 | - | -
succinyl-CoA synthetase (ADP-forming) | ATP + CoA + Succinate <-> ADP + phosphate + Succinyl-CoA | cytosol | 6.2.1.5 | 883101.3.4869_20.peg or 883101.3.4870_21.peg | -
succinyl-CoA:enzyme N6-(dihydrolipoyl)lysine S-succinyltransferase, irreversible | dihydrolipoamide + Succinyl-CoA -> S-Succinyldihydrolipoamide + CoA | cytosol | - | 883101.3.2030_11.peg or 883101.3.2031_12.peg or 883101.3.2032_13.peg | -
Fumarase | Fumarate + H2O <-> L-malate | cytosol | 4.2.1.2 | 883101.3.196_34.peg or 883101.3.197_36.peg or 883101.3.3346_36.peg | -
Malate Dehydrogenase | L-malate + NAD+ <-> H+ + NADH + Oxaloacetate | cytosol | 1.1.1.299, 1.1.1.37 | 883101.3.5725_38.peg | -
citrate synthase | Acetyl-CoA + H2O + Oxaloacetate -> Citrate + CoA + H+ | cytosol | 2.3.3.1, 2.3.3.16, 2.3.3.3 | - | -
Citrate Lyase | Citrate -> Acetate + Oxaloacetate | cytosol | 4.1.3.6 | - | -
ITP oxaloacetate carboxy lyase adding ITP phosphoenolpyruvate forming, irreversible | ITP(3-) + Oxaloacetate -> CO2 + IDP(3-) + Phosphoenolpyruvate | cytosol | - | WP_016447641.1 or HMPREF9701_RS02575 | -
Oxaloacetate synthase, reversible | Citrate + CoA + H+ <-> Acetyl-CoA + H2O + Oxaloacetate | cytosol | 2.3.3.1, 2.3.3.3, 4.1.3.7 | 883101.3.2684.peg or 883101.3.5718.peg | -

Genes: 883101.3.2030_11.peg, 883101.3.2031_12.peg, 883101.3.2032_13.peg, HMPREF9701_RS20080, HMPREF9701_RS20105, 883101.3.5721_22.peg, 883101.3.196_34.peg, 883101.3.197_36.peg, 883101.3.3346_36.peg, 883101.3.1050_10.peg, 883101.3.1066_7.peg, 883101.3.3646_41.peg, 883101.3.5725_38.peg, WP_016447641.1, HMPREF9701_RS02575, 883101.3.2684.peg, 883101.3.5718.peg, HMPREF9701_RS20035, WP_016450199.1, HMPREF9701_RS20040, HMPREF9701_RS20050, HMPREF9701_RS20045, 883101.3.5722_33.peg, 883101.3.5723_29.peg, 883101.3.4869_20.peg, 883101.3.4870_21.peg